One subsystem of iNcer (maureencarey/paradigm), a genome-scale metabolic model of an organism or community that the file does not name: 5 reactions and 4 genes.
The model file names no subsystems; reactions are grouped by the subsystem or pathway that their identifiers have in BiGG, VMH, KEGG or MetaCyc, so a group may be only a fragment of its pathway.

1. Nucleoside diphosphate kinase  ATPIDP, EC 2.7.4.6
   ATP + IDP => ADP + ITP  (cytoplasm)

2. Guanylate cyclase, EC 4.6.1.1, 4.6.1.2
   GTP => 3',5'-Cyclic GMP + H+ + Diphosphate  (cytoplasm)
   Genes: NCER_100266 or NCER_100288 or NCER_101010

3. DGTP:pyruvate 2-O-phosphotransferase, cytosol, EC 2.7.1.40
   DGDP + H+ + Phosphoenolpyruvate => DGTP + Pyruvate  (cytoplasm)
   Genes: NCER_100383

4. ATP:GDP phosphotransferase, mitochondria, EC 2.7.4.6
   ATP + GDP + H+ => ADP + GTP  (cytoplasm)

5. ATP:dGDP phosphotransferase, mitochondria, EC 2.7.4.6
   ATP + DGDP + H+ => ADP + DGTP  (cytoplasm)

Genes: NCER_100266, NCER_100288, NCER_101010, NCER_100383

Subsystem: Purine metabolism